One subsystem of GCF_000154205.1_ASM15420v1_genomic (zimmmermann-kogadeeva-group/GEMsembler), a genome-scale metabolic model of an organism or community that the file does not name: 5 reactions and 4 genes.

1. dTTP:alpha-D-glucose-1-phosphate thymidylyltransferase, EC 2.7.7.24
   Glucose-1-phosphate + TTP <-> PPi + dTDPglucose  (cytosol)
   Genes: NZ_DS362242.1_86159_85302

2. dTDPglucose 4,6-hydro-lyase, EC 4.2.1.46
   dTDPglucose -> H2O + dTDP-4-oxo-6-deoxy-D-glucose  (cytosol)
   Genes: NZ_DS362242.1_85202_84096

3. dTDP-4-dehydro-6-deoxy-D-glucose 3,5-epimerase, EC 5.1.3.13
   dTDP-4-oxo-6-deoxy-D-glucose <-> dTDP-4-oxo-L-rhamnose  (cytosol)
   Genes: NZ_DS362237.1_13154_12612

4. dTDP-6-deoxy-L-mannose:NADP+ 4-oxidoreductase, EC 1.1.1.133
   NADP + dTDP-rhamnose <-> H+ + NADPH + dTDP-4-oxo-L-rhamnose  (cytosol)
   Genes: NZ_DS362240.1_94955_95773

5. dTDP-6-deoxy-L-mannose:NADP+ 4-oxidoreductase, EC 1.1.1.133
   NADP + GDP-L-rhamnose <-> H+ + NADPH + GDP-4-oxo-L-rhamnose  (cytosol)
   Genes: NZ_DS362240.1_94955_95773

Genes: NZ_DS362242.1_86159_85302, NZ_DS362242.1_85202_84096, NZ_DS362237.1_13154_12612, NZ_DS362240.1_94955_95773

Subsystem: dTDP-L-rhamnose biosynthesis